One subsystem of AGORA2 Acinetobacter radioresistens TG02010, a genome-scale metabolic model of Acinetobacter radioresistens TG02010, version 2.01: 3 reactions and 5 genes.

- 3-Hydroxy-OPC4-CoA + NAD+ <-> 3-Oxo-OPC4-CoA + H+ + NADH in the cytosol. 3-Hydroxy-OPC4-CoA :NAD+ Oxidoreductase, encoded by WP_017401119.1 or B802_RS0112645 or WP_017401202.1 or B802_RS0110780 or B802_RS0102445.
- 3-Hydroxy-OPC6-CoA + NAD+ <-> 3-Oxo-OPC6-CoA + H+ + NADH in the cytosol. 3-Hydroxy-OPC6-CoA:NAD+ Oxidoreductase, encoded by WP_017401119.1 or B802_RS0112645 or WP_017401202.1 or B802_RS0110780 or B802_RS0102445.
- 3-Hydroxy-OPC8-CoA + NAD+ <-> 3-Oxo-OPC8-CoA + H+ + NADH in the cytosol. 3-Hydroxy-OPC8-CoA:NAD+ Oxidoreductase, encoded by B802_RS0112645 or WP_017401119.1 or B802_RS0102445 or B802_RS0110780 or WP_017401202.1.

Genes: WP_017401119.1, B802_RS0112645, WP_017401202.1, B802_RS0110780, B802_RS0102445

Subsystem: Fatty acid biosynthesis